Streptomycin biosynthesis in Acetivibrio thermocellus
Subsystem of Clostridium thermocellum DSM1313 (TrinhLab/ctherm-gem), a genome-scale metabolic model of Acetivibrio thermocellus. It holds 4 reactions and 7 genes.

- ATP + D-Glucose_C6H12O6 -> ADP_C10H15N5O10P2 + H+_p+1 + D-Glucose 6-phosphate_C6H13O9P in the cytosol. ATP:D-glucose 6-phosphotransferase (EC 2.7.1.1, 2.7.1.2), encoded by Clo1313_0489 or Clo1313_1831.
- D-Glucose 1-phosphate_C6H13O9P <-> D-Glucose 6-phosphate_C6H13O9P in the cytosol. alpha-D-glucose 1,6-phosphomutase (EC 5.4.2.2, 5.4.2.5), encoded by Clo1313_0993.
- dTDP-glucose_C16H26N2O16P2 -> H2O + 4,6-Dideoxy-4-oxo-dTDP-D-glucose_C16H24N2O15P2 in the cytosol. dTDPglucose 4,6-hydro-lyase (EC 4.2.1.46), encoded by Clo1313_1127 or Clo1313_2893.
- 4,6-Dideoxy-4-oxo-dTDP-D-glucose_C16H24N2O15P2 -> dTDP-4-dehydro-6-deoxy-L-mannose_C16H24N2O15P2 in the cytosol. dTDP-4-dehydro-6-deoxy-D-glucose 3,5-epimerase (EC 5.1.3.13), encoded by Clo1313_0887 or Clo1313_0146.